Biotin metabolism in Helicobacter pylori GAM260Bi
Subsystem of AGORA2 Helicobacter pylori GAM260Bi, a genome-scale metabolic model of Helicobacter pylori GAM260Bi, version 2.01. It holds 8 reactions and 7 genes.
Reactions are grouped by the subsystem they have in other AGORA2 strains.

1. 8-amino-7-oxononanoate synthase (AOXSr), EC 2.3.1.47
   L-alanine + proton + Pimeloyl-CoA <=> 8-Amino-7-oxononanoate + Carbon dioxide + Coenzyme A  (cytoplasm)

2. adenosylmethionine-8-amino-7-oxononanoate transaminase (AMAOTr), EC 2.6.1.62
   8-Amino-7-oxononanoate + S-Adenosyl-L-methionine <=> S-Adenosyl-4-methylthio-2-oxobutanoate + 7,8-Diaminononanoate  (cytoplasm)
   Genes: 1159045.3.133.peg

3. dethiobiotin synthase (DBTS), EC 6.3.3.3
   ATP + Carbon dioxide + 7,8-Diaminononanoate => ADP + Dethiobiotin + 3 proton + hydrogenphosphate  (cytoplasm)
   Genes: 1159045.3.1071.peg

4. Biotin synthase (BTS4), EC 2.8.1.6
   S-Adenosyl-L-methionine + Dethiobiotin + Sulfur => Biotin + 5-Deoxyadenosine + proton + L-methionine  (cytoplasm)
   Genes: 1159045.3.649.peg

5. Biotin sulfoxide reductase (BSORx), EC 1.-.-.-
   d-biotin d-sulfoxide + proton + Nicotinamide adenine dinucleotide - reduced => Biotin + Water + Nicotinamide adenine dinucleotide  (cytoplasm)
   Genes: HMPREF1417_RS08625

6. Biotin sulfoxide reductase (BSORy), EC 1.-.-.-
   d-biotin d-sulfoxide + proton + Nicotinamide adenine dinucleotide phosphate - reduced => Biotin + Water + Nicotinamide adenine dinucleotide phosphate  (cytoplasm)
   Genes: HMPREF1417_RS08625

7. biotin-carboxyl-carrier-protein:carbon-dioxide ligase (ADP-forming) (BTNCLi)
   Holocarboxylase (biotin covalent bound to Lys residue of apoC) + ATP + Bicarbonate => ADP + Carboxybiotin-carboxyl-carrier protein + proton + hydrogenphosphate  (cytoplasm)
   Genes: HMPREF1417_RS09045 and unknown genes and HMPREF1417_RS09040

8. Malonyl-CoA methyltransferase BioC (MALCOAMT), EC 2.1.1.197
   S-Adenosyl-L-methionine + Malonyl-CoA => S-Adenosyl-L-homocysteine + Malonyl-CoA methyl ester  (cytoplasm)
   Genes: 1159045.3.1186_2.peg

Genes: 1159045.3.133.peg, HMPREF1417_RS08625, HMPREF1417_RS09045, HMPREF1417_RS09040, 1159045.3.649.peg, 1159045.3.1071.peg, 1159045.3.1186_2.peg